Aquifex_aeolicus_VF5_SEED_model (yw595/SEED): KDO2-Lipid A biosynthesis
Organism: Aquifex aeolicus VF5
10 reactions and 9 genes.

reaction | equation | compartment | EC | gene rule | PMID
rxn06729: (R)-3-Hydroxytetradecanoly-[acyl-carrier-protein]:UDP-N-acetyl- | UDP-N-acetylglucosamine + HMA => UDP-3-O-(beta-hydroxymyristoyl)-N-acetylglucosamine + ACP | cytosol | 2.3.1.129 | peg.437 | -
rxn03146: UDP-3-O-acetylglucosamine deacetylase | H2O + UDP-3-O-(beta-hydroxymyristoyl)-N-acetylglucosamine <=> Acetate + UDP-3-O-(beta-hydroxymyristoyl)-D-glucosamine | cytosol | 3.5.1.- | peg.1229 | -
rxn06723: UDP-3-O-(3-hydroxymyristoyl)glucosamine acyltransferase | UDP-3-O-(beta-hydroxymyristoyl)-D-glucosamine + HMA => H+ + UDP-2,3-bis(3-hydroxytetradecanoyl)glucosamine + ACP | cytosol | 2.3.1.- | peg.392 | -
rxn03159: UDP-2,3-bis(3-hydroxytetradecanoyl)-beta-D-glucosamine:2,3-bis-(3- | UDP-2,3-bis(3-hydroxytetradecanoyl)glucosamine + Lipid X <=> UDP + Lipid A disaccharide | cytosol | 2.4.1.182 | peg.1000 | -
rxn03181: ATP:2,3,2',3'-tetrakis(3-hydroxytetradecanoyl)-D-glucosaminyl-beta- | ATP + Lipid A disaccharide <=> ADP + Lipid IV(A) | cytosol | 2.7.1.130 | peg.1153 | -
rxn03182: 3-deoxy-D-manno-octulosonic acid transferase | CMP-KDO + Lipid IV(A) <=> CMP + KDO-lipid IV(A) | cytosol | 2.-.-.- | peg.238 | -
rxn03439: 3-deoxy-D-manno-octulosonic acid transferase | CMP-KDO + KDO-lipid IV(A) <=> CMP + kdo2-lipid iva | cytosol | 2.-.-.- | peg.238 | -
rxn02331: 2-Dehydro-3-deoxy-D-octonate-8-phosphate | H2O + Phosphoenolpyruvate + D-Arabinose5-phosphate => Phosphate + H+ + 3-Deoxy-D-manno-octulosonate8-phosphate | cytosol | 4.1.2.16 | peg.71 | -
rxn02404: 3-Deoxy-D-manno-octulosonate-8-phosphate 8-phosphohydrolase | H2O + 3-Deoxy-D-manno-octulosonate8-phosphate => Phosphate + H+ + KDO | cytosol | 3.1.3.45 | peg.1504 | -
rxn02405: CTP:3-deoxy-D-manno-octulosonate cytidylyltransferase | CTP + KDO => PPi + CMP-KDO | cytosol | 2.7.7.38 | peg.489 | -